A KEGG organism pathway
Organism: Mycobacterium sp. JS623 (Prokaryotes > Bacteria > Actinomycetota > Mycobacterium)
The steps and any description are KEGG's general ones. This genome's genes are matched to them by orthology.

Reactions:
* D-Glucose 1-phosphate => dTDP-glucose. dTTP + D-Glucose 1-phosphate <=> Diphosphate + dTDP-glucose (R02328, EC 2.7.7.24). Catalysed by glucose-1-phosphate thymidylyltransferase: Mycsm_00330, Mycsm_00350.
* dTDP-glucose => dTDP-4-oxo-6-deoxy-D-glucose. dTDP-glucose <=> dTDP-4-oxo-6-deoxy-D-glucose + H2O (R06513, EC 4.2.1.46). Catalysed by dTDP-glucose 4,6-dehydratase: Mycsm_01069, Mycsm_01341.

The pathway described above: Acarbose and validamycin biosynthesis - Mycobacterium sp. JS623
KEGG pathway msa00525
Class: Metabolism > Biosynthesis of other secondary metabolites
